Lactobacillus rhamnosus strain Lrh13 (Tjmoutinho/Lactobacillus): Glycine, serine and threonine metabolism
Organism: Lacticaseibacillus rhamnosus
20 reactions and 24 genes.
The model file names no subsystems; reactions are grouped by the subsystem or pathway that their identifiers have in BiGG, VMH, KEGG or MetaCyc, so a group may be only a fragment of its pathway.

1. ATP:L-aspartate 4-phosphotransferase (rxn00337_c), EC 2.7.2.4
   ATP + L-Aspartate <-> ADP + 4-Phospho-L-aspartate  (cytosol)
   Genes: 47715_._168_._peg_._1140 or 47715_._168_._peg_._301

2. L-Aspartate-4-semialdehyde:NADP+ oxidoreductase (phosphorylating) (rxn01643_c), EC 1.2.1.11
   NADPH + H+ + 4-Phospho-L-aspartate -> NADP + Phosphate + L-Aspartate4-semialdehyde  (cytosol)
   Genes: 47715_._168_._peg_._1138 or 47715_._168_._peg_._1138

3. L-Homoserine:NAD+ oxidoreductase (rxn01301_c), EC 1.1.1.3
   NAD + L-Homoserine <-> NADH + H+ + L-Aspartate4-semialdehyde  (cytosol)
   Genes: 47715_._168_._peg_._300 or 47715_._168_._peg_._300

4. L-Homoserine:NADP+ oxidoreductase (rxn01302_c), EC 1.1.1.3
   NADP + L-Homoserine <-> NADPH + H+ + L-Aspartate4-semialdehyde  (cytosol)
   Genes: 47715_._168_._peg_._300 or 47715_._168_._peg_._300

5. ATP:(R)-glycerate 3-phosphotransferase (rxn01102_c), EC 2.7.1.31
   ATP + Glycerate <-> ADP + H+ + 3-Phosphoglycerate  (cytosol)
   Genes: 47715_._168_._peg_._792

6. 3-Phospho-D-glycerate:NAD+ 2-oxidoreductase (rxn01101_c), EC 1.1.1.95
   NAD + 3-Phosphoglycerate <-> NADH + H+ + 3-Phosphonooxypyruvate  (cytosol)
   Genes: 47715_._168_._peg_._1921 or 47715_._168_._peg_._2654

7. D-Glycerate:NADP+ 2-oxidoreductase (rxn01013_c), EC 1.1.1.79, 1.1.1.81
   NADP + Glycerate <-> NADPH + H+ + Hydroxypyruvate  (cytosol)
   Genes: 47715_._168_._peg_._1603 or 47715_._168_._peg_._1603

8. D-Glycerate:NAD+ 2-oxidoreductase (rxn01011_c), EC 1.1.1.26, 1.1.1.29, 1.1.1.81
   NAD + Glycerate <-> NADH + H+ + Hydroxypyruvate  (cytosol)
   Genes: 47715_._168_._peg_._1603 or 47715_._168_._peg_._1603 or 47715_._168_._peg_._1603

9. ATP:L-homoserine O-phosphotransferase (rxn01300_c), EC 2.7.1.39
   ATP + L-Homoserine <-> ADP + H+ + O-Phospho-L-homoserine  (cytosol)
   Genes: 47715_._168_._peg_._298

10. O-phospho-L-homoserine phosphate-lyase (adding water;L-threonine-forming) (rxn01069_c), EC 4.2.3.1, 4.2.99.2
   H2O + O-Phospho-L-homoserine -> Phosphate + L-Threonine  (cytosol)
   Genes: 47715_._168_._peg_._299

11. L-Arginine:glycine amidinotransferase (rxn00404_c), EC 2.1.4.1
   Glycine + L-Arginine <-> Ornithine + Glycocyamine  (cytosol)
   Genes: 47715_._168_._peg_._1180

12. rxn12191 (rxn12191_c), EC 1.1.1.-, 1.1.1.1
   NADP + Choline <-> NADPH + H+ + Betaine aldehyde  (cytosol)
   Genes: 47715_._168_._peg_._1203 or 47715_._168_._peg_._1496

13. choline dehydrogenase (rxn10770_c), EC 1.1.1.1
   NAD + Choline <-> NADH + H+ + Betaine aldehyde  (cytosol)
   Genes: 47715_._168_._peg_._1203 or 47715_._168_._peg_._1496

14. L-cystathionine cysteine-lyase (deaminating; 2-oxobutanoate-forming) (rxn00742_c), EC 4.4.1.1
   H2O + Cystathionine -> NH3 + L-Cysteine + 2-Oxobutyrate  (cytosol)
   Genes: 47715_._168_._peg_._2893 or 47715_._168_._peg_._778

15. L-serine hydro-lyase (adding hydrogen sulfide, L-cysteine-forming) (rxn05909_c), EC 4.2.1.22
   L-Serine + H+ + H2S <-> H2O + L-Cysteine  (cytosol)
   Genes: 47715_._168_._peg_._2894

16. L-serine ammonia-lyase (rxn00165_c), EC 4.2.1.13, 4.3.1.17, 4.3.1.19
   L-Serine -> NH3 + Pyruvate  (cytosol)
   Genes: 47715_._168_._peg_._546 and 47715_._168_._peg_._547

17. dihydrolipoylprotein:NAD+ oxidoreductase (rxn06493_c), EC 1.8.1.4
   NAD + Dihydrolipolprotein <-> NADH + H+ + Lipoylprotein  (cytosol)
   Genes: 47715_._168_._peg_._523 or 47715_._168_._peg_._523

18. 5,10-Methylenetetrahydrofolate:glycine hydroxymethyltransferase (rxn00692_c), EC 2.1.2.1
   H2O + Glycine + 5-10-Methylenetetrahydrofolate <-> L-Serine + Tetrahydrofolate  (cytosol)
   Genes: 47715_._168_._peg_._503

19. L-serine hydro-lyase [adding 1-C-(indol-3-yl)glycerol 3-phosphate; L-tryptophan and glyceraldehyde-3-phosphate-forming] (rxn01964_c), EC 4.2.1.20
   L-Serine + Indoleglycerol phosphate -> H2O + L-Tryptophan + Glyceraldehyde3-phosphate  (cytosol)
   Genes: (47715_._168_._peg_._1160 or 47715_._168_._peg_._2515) and 47715_._168_._peg_._1159

20. S-aminomethyldihydrolipoylprotein:(6S)-tetrahydrofolate aminomethyltransferase (ammonia-forming) (rxn06600_c), EC 2.1.2.10
   Tetrahydrofolate + S-Aminomethyldihydrolipoylprotein -> NH3 + 5-10-Methylenetetrahydrofolate + Dihydrolipolprotein  (cytosol)
   Genes: 47715_._168_._peg_._523 or 47715_._168_._peg_._394

Genes: 47715_._168_._peg_._546, 47715_._168_._peg_._547, 47715_._168_._peg_._523, 47715_._168_._peg_._1140, 47715_._168_._peg_._301, 47715_._168_._peg_._792, 47715_._168_._peg_._503, 47715_._168_._peg_._300, 47715_._168_._peg_._1138, 47715_._168_._peg_._1603, 47715_._168_._peg_._298, 47715_._168_._peg_._1180, 47715_._168_._peg_._1203, 47715_._168_._peg_._1496, 47715_._168_._peg_._299, 47715_._168_._peg_._2894, 47715_._168_._peg_._1921, 47715_._168_._peg_._2654, 47715_._168_._peg_._394, 47715_._168_._peg_._2893, 47715_._168_._peg_._778, 47715_._168_._peg_._1160, 47715_._168_._peg_._2515, 47715_._168_._peg_._1159